Folate biosynthesis in Clostridiales bacterium CIM:MAG 701 (metagenomic species pangenome msp_0461)
Subsystem of Gut microbiome atlas model msp_0461, a genome-scale metabolic model of Clostridiales bacterium CIM:MAG 701 (metagenomic species pangenome msp_0461). It holds 3 reactions.
The model file names no subsystems; reactions are grouped by the subsystem or pathway that their identifiers have in BiGG, VMH, KEGG or MetaCyc, so a group may be only a fragment of its pathway.

1. Tetrahydrofolate:L-glutamate gamma-ligase (ADP-forming) (rxn00689), EC 6.3.2.17
   ATP + L-Glutamate + Tetrahydrofolate → ADP + Phosphate + H+ + THF-L-glutamate  (cytosol)

2. 7,8-dihydropteroate:L-glutamate ligase (ADP-forming) (rxn01603), EC 6.3.2.12, 6.3.2.17
   ATP + L-Glutamate + Dihydropteroate → ADP + Phosphate + H+ + Dihydrofolate  (cytosol)

3. ATP:2-amino-4-hydroxy-6-hydroxymethyl-7,8-dihydropteridine (rxn02503), EC 2.7.6.3
   ATP + 6-hydroxymethyl dihydropterin → AMP + 2-Amino-4-hydroxy-6-hydroxymethyl-7-8-dihydropteridinediphosphate  (cytosol)